Lipopolysaccharide biosynthesis in Escherichia coli APEC O1
Subsystem of AGORA2 Escherichia coli APEC O1, a genome-scale metabolic model of Escherichia coli APEC O1, version 2.01. It holds 31 reactions and 35 genes.

reaction | equation | compartment | EC | gene rule | PMID
Glucosyltransferase IV, reversible | phosphate + Sucrose <=> D-Fructose + D-Glucose 1-phosphate | cytosol | 2.4.1.- | WP_001351258.1 | -
3-deoxy-D-manno-octulosonic-acid 8-phosphate synthease, reversible | D-Arabinose 5-phosphate + H2O + Phosphoenolpyruvate <=> 3-Deoxy-D-manno-octulosonate 8-phosphate + phosphate | cytosol | 2.5.1.55 | APECO1_RS06435 | -
3-deoxy-manno-octulosonate-8-phosphatase | H2O + 3-Deoxy-D-manno-octulosonate 8-phosphate => 3-Deoxy-D-manno-2-octulosonate + phosphate | cytosol | 3.1.3.45 | APECO1_RS18440 | -
3-deoxy-manno-octulosonate cytidylyltransferase | CTP + 3-Deoxy-D-manno-2-octulosonate => CMP-3-deoxy-D-manno-octulosonate + Diphosphate | cytosol | 2.7.7.38 | (WP_000030755.1 or WP_000011606.1 or APECO1_RS17135 or APECO1_RS04700) or (APECO1_RS07855 or APECO1_RS00925 or WP_000922441.1) | -
3-deoxy-D-manno-octulosonic acid transferase | CMP-3-deoxy-D-manno-octulosonate + KDO-lipid IV(A) <=> CMP + H+ + KDO(2)-lipid IV(A) | cytosol | 2.4.99.13 | - | -
Endotoxin Synthesis (lauroyl transferase) | Dodecanoyl-ACP (n-C12:0ACP) + KDO(2)-lipid IV(A) => acyl carrier protein + KDO(2)-lipid IV(A) with laurate | cytosol | 2.3.1.- | APECO1_RS13410 or APECO1_RS05320 or APECO1_RS09940 or WP_001295958.1 | -
Endotoxin Synthesis (myristoyl transferase) | KDO(2)-lipid IV(A) with laurate + Myristoyl-ACP (n-C14:0ACP) => acyl carrier protein + KDO(2)-lipid (A) | cytosol | 2.3.1.- | WP_001296141.1 | -
heptosyltransferase I (LPS core synthesis) | ADP-L-glycero-D-manno-heptose + KDO(2)-lipid (A) => ADP + H+ + heptosyl-kdo2-lipidA | cytosol | 2.4.1.- | APECO1_RS20710 | -
heptosyltransferase II (LPS core synthesis) | ADP-L-glycero-D-manno-heptose + heptosyl-kdo2-lipidA => ADP + H+ + heptosyl-heptosyl-kdo2-lipidA | cytosol | 2.4.1.- | APECO1_RS20705 | -
LPS heptose kinase I (LPS core synthesis) | ATP + heptosyl-heptosyl-kdo2-lipidA => ADP + H+ + phospho-heptosyl-heptosyl-kdo2-lipidA | cytosol | 2.7.1.166 | APECO1_RS20745 | -
heptosyltransferase III (LPS core synthesis) | ADP-L-glycero-D-manno-heptose + phospho-heptosyl-heptosyl-kdo2-lipidA => ADP + H+ + heptosyl-phospho-heptosyl-heptosyl-kdo2-lipidA | cytosol | 2.4.1.- | APECO1_RS20755 | -
LPS heptose kinase II (LPS core synthesis) | ATP + heptosyl-phospho-heptosyl-heptosyl-kdo2-lipidA => ADP + H+ + phospho-heptosyl-phospho-heptosyl-heptosyl-kdo2-lipidA | cytosol | 2.7.1.167 | APECO1_RS20730 | -
3-deoxy-D-manno-octulosonic acid transferase III (LPS core biosynthesis) | CMP-3-deoxy-D-manno-octulosonate + phospho-heptosyl-phospho-heptosyl-heptosyl-kdo2-lipidA => CMP + H+ + kdo-phospho-heptosyl-phospho-heptosyl-heptosyl-kdo2-lipidA | cytosol | 2.4.99.12 | - | -
rhamnosyltransferase I (LPS core biosynthesis) | dTDP-L-rhamnose + kdo-phospho-heptosyl-phospho-heptosyl-heptosyl-kdo2-lipidA => dTDP + H+ + inner core oligosaccharide lipid A (E coli) | cytosol | 2.4.1.- | - | -
glucosyltransferase I (LPS core synthesis) | inner core oligosaccharide lipid A (E coli) + UDPglucose => glucosyl-inner core oligosaccharide lipid A + H+ + UDP | cytosol | 2.4.1.- | APECO1_RS20750 | -
galactosyltransferase I (LPS core synthesis) | glucosyl-inner core oligosaccharide lipid A + UDPglucose => galactosyl-glucosyl-inner core oligosaccharide lipid A + H+ + UDP | cytosol | 2.4.1.- | - | -
glucosyltransferase II (LPS core synthesis) | galactosyl-glucosyl-inner core oligosaccharide lipid A + UDPglucose => glucosyl-galactosyl-glucosyl-inner core oligosaccharide lipid A + H+ + UDP | cytosol | 2.4.1.- | - | -
glucosyltransferase III (LPS core synthesis) | glucosyl-galactosyl-glucosyl-inner core oligosaccharide lipid A + UDPglucose => glucosyl-glucosyl-galactosyl-glucosyl-inner core oligosaccharide lipid A + H+ + UDP | cytosol | 2.4.1.- | APECO1_RS20725 | -
heptosyltransferase IV (LPS core synthesis) | ADP-L-glycero-D-manno-heptose + glucosyl-glucosyl-galactosyl-glucosyl-inner core oligosaccharide lipid A => ADP + core oligosaccharide lipid A + H+ | cytosol | 2.4.1.56 | - | -
3-deoxy-D-manno-octulosonic acid transferase | CMP-3-deoxy-D-manno-octulosonate + 2,3,23-Tetrakis(beta-hydroxymyristoyl)-D-glucosaminyl-1,6-beta-D-glucosamine 1,4-bisphosphate => CMP + H+ + KDO-lipid IV(A) | cytosol | 2.4.99.12 | - | -
sedoheptulose 7-phosphate isomerase (reversible) | Sedoheptulose 7-phosphate <=> D-Glycero-D-manno-heptose 7-phosphate | cytosol | 5.3.1.- | - | -
D-glycero-D-manno-heptose 7-phosphate kinase | ATP + D-Glycero-D-manno-heptose 7-phosphate => ADP + D-Glycero-D-manno-heptose 1,7-bisphosphate + H+ | cytosol | 2.7.1.167, 2.7.7.70 | - | -
D-glycero-D-manno-heptose 1,7-bisphosphate phosphatase | D-Glycero-D-manno-heptose 1,7-bisphosphate + H2O => D-Glycero-D-manno-heptose 1-phosphate + phosphate | cytosol | 3.1.3.82, 3.1.3.83 | APECO1_RS01055 or WP_001298457.1 | -
D-glycero-D-manno-hepose 1-phosphate adenyltransferase | ATP + D-Glycero-D-manno-heptose 1-phosphate + H+ => ADP-D-glycero-D-manno-heptose + Diphosphate | cytosol | 2.7.1.167, 2.7.7.70 | - | -
ADP-D-glycero-D-manno-heptose epimerase | ADP-D-glycero-D-manno-heptose => ADP-L-glycero-D-manno-heptose | cytosol | 5.1.3.20 | APECO1_RS20700 or WP_001298082.1 | -
dTDP-4-dehydrorhamnose reductase, reversible | dTDP-4-dehydro-6-deoxy-L-mannose(2-) + H+ + NADPH <=> dTDP-L-rhamnose + NADP+ | cytosol | 1.1.1.133 | APECO1_RS11325 or APECO1_RS11325 | -
UDP-3-O-acetylglucosamine deacetylase | H2O + UDP-3-O-(3-hydroxytetradecanoyl)-N-acetylglucosamine => Acetate + UDP-3-O-(3-hydroxytetradecanoyl)-D-glucosamine | cytosol | 3.5.1.108 | WP_000595482.1 or APECO1_RS00520 | -
UDP-3-O-(3-hydroxymyristoyl)glucosamine acyltransferase | (R)-3-Hydroxytetradecanoyl-[acyl-carrier protein] + UDP-3-O-(3-hydroxytetradecanoyl)-D-glucosamine => acyl carrier protein + H+ + UDP-2,3-bis(3-hydroxytetradecanoyl)glucosamine | cytosol | 2.3.1.191 | APECO1_RS00945 | -
Lipid A disaccaride synthase | 2,3-Bis(3-hydroxytetradecanoyl)-beta-D-glucosaminyl 1-phosphate + UDP-2,3-bis(3-hydroxytetradecanoyl)glucosamine => H+ + Lipid A Disaccharide + UDP | cytosol | 2.4.1.182 | WP_000139678.1 or APECO1_RS00960 | -
Tetraacyldisaccharide 4kinase | ATP + Lipid A Disaccharide => ADP + H+ + 2,3,23-Tetrakis(beta-hydroxymyristoyl)-D-glucosaminyl-1,6-beta-D-glucosamine 1,4-bisphosphate | cytosol | 2.7.1.130 | APECO1_RS04685 or WP_000570549.1 | -
UDP-sugar hydrolase | H2O + UDP-2,3-bis(3-hydroxytetradecanoyl)glucosamine => 2 H+ + 2,3-Bis(3-hydroxytetradecanoyl)-beta-D-glucosaminyl 1-phosphate + UMP | cytosol | 3.6.1.45 | APECO1_RS02665 | -